Pentose phosphate pathway in an organism or community that the file does not name
Subsystem of Putida_base (Unsaif/metabolic_modelling_advancements), a genome-scale metabolic model of an organism or community that the file does not name. It holds 12 reactions and 13 genes.
The model file names no subsystems; reactions are grouped by the subsystem or pathway that their identifiers have in BiGG, VMH, KEGG or MetaCyc, so a group may be only a fragment of its pathway.

- D-Glucose 6-phosphate + NADP+ ⇌ 6-phospho-D-glucono-1,5-lactone + H+ + NADPH in the cytosol. Glucose 6-phosphate dehydrogenase (EC 1.1.1.49), encoded by NP_743183.1 or NP_746168.1 or NP_747452.1.
- 6-phospho-D-glucono-1,5-lactone + H2O → 6-Phospho-D-gluconate + H+ in the cytosol. 6-phosphogluconolactonase (EC 3.1.1.31), encoded by NP_743184.1 or NP_744171.1.
- 6-Phospho-D-gluconate → 2-Dehydro-3-deoxy-D-gluconate 6-phosphate + H2O in the cytosol. 6-phosphogluconate dehydratase (EC 4.2.1.12), encoded by NP_743171.1.
- 2-Dehydro-3-deoxy-D-gluconate 6-phosphate → Glyceraldehyde 3-phosphate + Pyruvate in the cytosol. 2-dehydro-3-deoxy-phosphogluconate aldolase (EC 4.1.2.55), encoded by NP_743185.1.
- Glyceraldehyde 3-phosphate + Sedoheptulose 7-phosphate ⇌ D-Erythrose 4-phosphate + D-Fructose 6-phosphate in the cytosol. Transaldolase (EC 2.2.1.2), encoded by NP_744317.1.
- D-Erythrose 4-phosphate + D-Xylulose 5-phosphate ⇌ D-Fructose 6-phosphate + Glyceraldehyde 3-phosphate in the cytosol. Transketolase (EC 2.2.1.1), encoded by NP_747068.1.
- Alpha-D-Ribose 5-phosphate + D-Xylulose 5-phosphate ⇌ Glyceraldehyde 3-phosphate + Sedoheptulose 7-phosphate in the cytosol. Transketolase (EC 2.2.1.1), encoded by NP_747068.1.
- 6-Phospho-D-gluconate + NADP+ → CO2 + NADPH + D-Ribulose 5-phosphate in the cytosol. Phosphogluconate dehydrogenase (EC 1.1.1.44), encoded by NP_746169.1.
- D-Ribulose 5-phosphate ⇌ D-Xylulose 5-phosphate in the cytosol. Ribulose 5-phosphate 3-epimerase (EC 5.1.3.1), encoded by NP_742581.2.
- Alpha-D-Ribose 5-phosphate ⇌ D-Ribulose 5-phosphate in the cytosol. Ribose-5-phosphate isomerase (EC 5.3.1.6), encoded by NP_747251.1.
- D-Glucose 6-phosphate ⇌ Beta D glucose 6 phosphate in the cytosol. Glucose 6 phosphate isomerase (EC 5.3.1.9), encoded by NP_743963.1.
- NADP+ + Beta D glucose 6 phosphate → 6-phospho-D-glucono-1,5-lactone + H+ + NADPH in the cytosol. Beta-D-Glucose-6-phosphate NADP+ 1-oxoreductase (EC 1.1.1.49), encoded by NP_743183.1 or NP_746168.1.